Xylene degradation in Gluconacetobacter diazotrophicus (strain ATCC 49037 / DSM 5601 / PAl5)
Subsystem of Path2Models BMID000000142599, a genome-scale metabolic model of Gluconacetobacter diazotrophicus (strain ATCC 49037 / DSM 5601 / PAl5). It holds 6 reactions and 10 genes.
The model assigns no subsystems; reactions are grouped by the KEGG pathway of their KEGG reaction, so a group may be only a fragment of its pathway. Arrows are two-way because the pipeline did not curate directions.

reaction | equation | compartment | EC | gene rule | PMID
MNXR30526_i: 2-Hydroxy-5-methyl-cis,cis-muconate 2-Oxo-5-methyl-cis-muconate isomerase | 2-Hydroxy-5-methyl-cis,cis-muconate <=> 5-methyl-2-oxo-3-hexene-1,6-dioate | intracellular | 5.3.2.- | GDIA_RS06735 | -
MNXR3976_i: R02601 | H2O + 2-Hydroxy-2,4-pentadienoate <=> 4-hydroxy-2-oxopentanoate | intracellular | 4.2.1.-, 4.2.1.80 | MetaCyc_GJPS_1217_MONOMER or MetaCyc_GJPS_2773_MONOMER | -
MNXR2997_i: 4-hydroxy-2-oxopentanoate pyruvate-lyase (acetaldehyde-forming) | pyruvate + acetaldehyde <=> 4-hydroxy-2-oxopentanoate | intracellular | 4.1.3.39 | - | -
MNXR55808_i: R05297 | 2-Hydroxy-cis-hex-2,4-dienoate + H2O <=> 4-hydroxy-2-oxohexanoate | intracellular | 4.2.1.132, 4.2.1.80 | MetaCyc_GJPS_2773_MONOMER | -
MNXR2998_i: R05298 | pyruvate + propanal <=> 4-hydroxy-2-oxohexanoate | intracellular | 4.1.3.-, 4.1.3.39 | - | -
MNXR353_i: acetaldehyde:NAD+ oxidoreductase (CoA-acetylating) | H(+) + NADH(2-) + acetyl-CoA(4-) <=> CoA + acetaldehyde + NAD(+) | intracellular | 1.2.1.10 | MetaCyc_GJPS_317_MONOMER or MetaCyc_GJPS_467_MONOMER or MetaCyc_GJPS_647_MONOMER or MetaCyc_GJPS_827_MONOMER or MetaCyc_GJPS_1309_MONOMER or MetaCyc_GJPS_1553_MONOMER or MetaCyc_GJPS_3340_MONOMER | -

Genes: GDIA_RS06735, MetaCyc_GJPS_1217_MONOMER, MetaCyc_GJPS_2773_MONOMER, MetaCyc_GJPS_317_MONOMER, MetaCyc_GJPS_467_MONOMER, MetaCyc_GJPS_647_MONOMER, MetaCyc_GJPS_827_MONOMER, MetaCyc_GJPS_1309_MONOMER, MetaCyc_GJPS_1553_MONOMER, MetaCyc_GJPS_3340_MONOMER